One subsystem of AGORA2 Bacteroides ovatus CL02T12C04, a genome-scale metabolic model of Bacteroides ovatus CL02T12C04, version 2.01: 15 reactions and 15 genes.

reaction | equation | compartment | EC | gene rule | PMID
O-Acylcarnitine acylhydrolase | H2O + O-Acylcarnitine <-> R total + L-Carnitine + H+ | cytosol | - | WP_004320840.1 or pgl | -
Acetyl Coenzyme A Carboxylase | Acetyl-CoA + ATP + Bicarbonate -> ADP + H+ + Malonyl-CoA + phosphate | cytosol | 6.4.1.2 | HMPREF1069_RS15870 or HMPREF1069_RS17975 | -
Malonyl Coenzyme A-Acp Transacylase | acyl carrier protein + Malonyl-CoA <-> CoA + Malonyl-[acyl-carrier protein] | cytosol | 2.3.1.85 | fabD or HMPREF1069_RS02660 | -
Acetyl Coenzyme A Acp Transacylase | acyl carrier protein + Acetyl-CoA <-> Acetyl-ACP + CoA | cytosol | 2.3.1.38 | (HMPREF1069_RS29980 or HMPREF1069_RS29970 or HMPREF1069_RS22465) and (HMPREF1069_RS04210 or HMPREF1069_RS29395) | -
fatty-acid-CoA thioesterase (hexadecanoate) | H2O + Palmitoyl-CoA (n-C16:0CoA) -> CoA + H+ + Hexadecanoate (n-C16:0) | cytosol | 3.1.2.2, 3.1.2.22 | Bovatus_RS19920 or HMPREF1069_RS30025 | -
fatty-acid-CoA thioesterase (octadecanoate) | H2O + Stearoyl-CoA (n-C18:0CoA) -> CoA + H+ + octadecanoate (n-C18:0) | cytosol | 3.1.2.2 | Bovatus_RS19920 or HMPREF1069_RS30025 | -
fatty-acid-CoA thioesterase (octadecenoate) | H2O + Octadecenoyl-CoA (n-C18:1CoA) -> CoA + H+ + octadecenoate (n-C18:1) | cytosol | - | HMPREF1069_RS30025 or Bovatus_RS19920 | -
Palmitoyl Coenzyme A Hydrolase | H2O + alpha-Linolenoyl-CoA -> CoA + H+ + alpha-linolenate | cytosol | 3.1.2.2 | Bovatus_RS19920 or HMPREF1069_RS30025 | -
Palmitoyl Coenzyme A Hydrolase | H2O + timnodonyl coenzyme A -> CoA + H+ + timnodonic acid C20:5, n-3 | cytosol | 3.1.2.2 | HMPREF1069_RS30025 or Bovatus_RS19920 | -
Palmitoyl Coenzyme A Hydrolase | cervonyl coenzyme A + H2O -> CoA + cervonic acid, C22:6 n-3 + H+ | cytosol | 3.1.2.2 | Bovatus_RS19920 or HMPREF1069_RS30025 | -
Palmitoyl Coenzyme A Hydrolase | H2O + linoleic coenzyme A -> CoA + H+ + linoleate | cytosol | 3.1.2.2 | HMPREF1069_RS30025 or Bovatus_RS19920 | -
Palmitoyl Coenzyme A Hydrolase | H2O + gamma-linolenoyl-CoA(4-) -> CoA + H+ + gamma-linolenate | cytosol | 3.1.2.2 | Bovatus_RS19920 or HMPREF1069_RS30025 | -
Palmitoyl Coenzyme A Hydrolase | dihomo-gamma-linolenyl coenzyme A + H2O -> CoA + dihomo-gamma-linolenic acid (n-6) + H+ | cytosol | 3.1.2.2 | Bovatus_RS19920 or HMPREF1069_RS30025 | -
Palmitoyl Coenzyme A Hydrolase | arachidonoyl-CoA(4-) + H2O -> arachidonate + CoA + H+ | cytosol | 3.1.2.2 | Bovatus_RS19920 or HMPREF1069_RS30025 | -
Palmitoyl-CoA:retinol O-acyltransferase | O2 + Palmitoyl-CoA (n-C16:0CoA) + All-trans-Retinol -> Retinyl Palmitate + CoA + H2O | cytosol | - | HMPREF1069_RS20780 or WP_004322197.1 | -

Subsystem: Fatty acid oxidation